# Cardiolipin Biosynthesis CL(18:2(9Z,12Z)/16:1(9Z)/18:2(9Z,11Z)/18:2(9Z,11Z)) (SMP0294850)

Organism: Mus musculus
Category: Metabolite Pathway / Metabolic

## Reactions among these elements
1. Dihydroxyacetone phosphate + NADH => Glycerol 3-phosphate + NAD; catalyst: Glycerol-3-phosphate dehydrogenase [NAD(+)], cytoplasmic (Gpd1)
2. Linoleoyl-CoA + Glycerol 3-phosphate => Coenzyme A + LysoPA(18:2(9Z,12Z)/0:0); catalyst: Glycerol-3-phosphate acyltransferase (Gpam), glycerol-3-phosphate acyltransferase
3. LysoPA(18:2(9Z,12Z)/0:0) + Palmitoleyl-CoA => PA(18:2(9Z,12Z)/16:1(9Z)) + Coenzyme A; catalyst: 1-Acyl-sn-glycerol-3-phosphate acyltransferase epsilon (Agpat5)
4. Cytidine triphosphate + PA(18:2(9Z,12Z)/16:1(9Z)) => Pyrophosphate + CDP-DG(18:2(9Z,12Z)/16:1(9Z)); catalyst: Phosphatidate cytidylyltransferase 2 (Cds2)
5. CDP-DG(18:2(9Z,12Z)/16:1(9Z)) + Glycerol 3-phosphate => PGP(18:2(9Z,12Z)/16:1(9Z)) + Cytidine monophosphate; catalyst: CDP-diacylglycerol--glycerol-3-phosphate 3-phosphatidyltransferase, mitochondrial (Pgs1)

## Proteins
Glycerol-3-phosphate dehydrogenase [NAD(+)], cytoplasmic (Gpd1, P13707); Glycerol-3-phosphate dehydrogenase [NAD(+)], cytoplasmic (Gpd1, Q5DTS5); 1-Acyl-sn-glycerol-3-phosphate acyltransferase epsilon (Agpat5, Q9D1E8); 1-acyl-sn-glycerol-3-phosphate acyltransferase epsilon (Agpat5, Q8CGN6); Phosphatidate cytidylyltransferase 2 (Cds2, Q99L43); Phosphatidate cytidylyltransferase 2 (Cds2, Q6NSU1); CDP-diacylglycerol--glycerol-3-phosphate 3-phosphatidyltransferase, mitochondrial (Pgs1, Q8BHF7); CDP-diacylglycerol--glycerol-3-phosphate 3-phosphatidyltransferase, mitochondrial (Pgs1, Q8R4R7); Phosphatidylglycerophosphatase and protein-tyrosine phosphatase 1 (Ptpmt1, Q66GT5); Phosphatidylglycerophosphatase and protein-tyrosine phosphatase 1 (Ptpmt1, Q9D622); Glycerol-3-phosphate acyltransferase; Cardiolipin synthase

## Genes in the diagram
Gpam, Crls1

## Metabolites
CDP-DG(18:2(9Z,11Z)/18:2(9Z,11Z)); CDP-DG(18:2(9Z,12Z)/16:1(9Z)); Coenzyme A; Cytidine monophosphate; Cytidine triphosphate; Dihydroxyacetone phosphate; Glycerol 3-phosphate; Hydrogen Ion; Linoleoyl-CoA; LysoPA(18:2(9Z,12Z)/0:0); NAD; NADH; PA(18:2(9Z,12Z)/16:1(9Z)); Palmitoleyl-CoA; PG(16:0/16:0); PGP(18:2(9Z,12Z)/16:1(9Z)); Phosphate; Pyrophosphate; Water

## Summary
Cardiolipin (CL) is an important component of the inner mitochondrial membrane where it constitutes about 20% of the total lipid composition. It is essential for the optimal function of numerous enzymes that are involved in mitochondrial energy metabolism (Wikipedia). Cardiolipin biosynthesis occurs mainly in the mitochondria, but there also exists an alternative synthesis route for CDP-diacylglycerol that takes place in the endoplasmic reticulum. This second route may supplement this pathway. All membrane-localized enzymes are coloured dark green in the image. First, dihydroxyacetone phosphate (or glycerone phosphate) from glycolysis is used by the cytosolic enzyme glycerol-3-phosphate dehydrogenase [NAD(+)] to synthesize sn-glycerol 3-phosphate. Second, the mitochondrial outer membrane enzyme glycerol-3-phosphate acyltransferase esterifies an acyl-group to the sn-1 position of sn-glycerol 3-phosphate to form 1-acyl-sn-glycerol 3-phosphate (lysophosphatidic acid or LPA). Third, the enzyme 1-acyl-sn-glycerol-3-phosphate acyltransferase converts LPA into phosphatidic acid (PA or 1,2-diacyl-sn-glycerol 3-phosphate) by esterifying an acyl-group to the sn-2 position of the glycerol backbone. PA is then transferred to the inner mitochondrial membrane to continue cardiolipin synthesis. Fourth, magnesium-dependent phosphatidate cytidylyltransferase catalyzes the conversion of PA into CDP-diacylglycerol. Fifth, CDP-diacylglycerol--glycerol-3-phosphate 3-phosphatidyltransferase synthesizes phosphatidylglycerophosphate (PGP). Sixth, phosphatidylglycerophosphatase and protein-tyrosine phosphatase dephosphorylates PGP to form phosphatidylglycerol (PG). Last, cardiolipin synthase catalyzes the synthesis of cardiolipin by transferring a phosphatidyl group from a second CDP-diacylglycerol to PG. It requires a divalent metal cation cofactor.

## References
PMID 3027100, PMID 3755721, PMID 3015943, PMID 1721057, PMID 16682971, PMID 16141072